Thiamine metabolism in an organism or community that the file does not name
Subsystem of 1496.3132.PATRIC.KEGGprot.bhi (csbl/cdifficile_diet_interactions), a genome-scale metabolic model of an organism or community that the file does not name. It holds 9 reactions and 16 genes.
The model file names no subsystems; reactions are grouped by the subsystem or pathway that their identifiers have in BiGG, VMH, KEGG or MetaCyc, so a group may be only a fragment of its pathway.
Gene identifiers with a prefix, such as bmet:BMMGA3_07545, appear to be sequence matches in KEGG and can belong to other species.

reaction | equation | compartment | EC | gene rule | PMID
rxn31983_c: Hydroxyethylthiazole Kinase | 4-Methyl-5--2-hydroxyethyl-thiazole + ATP ⇌ 4-Methyl-5--2-phosphoethyl-thiazole + ADP + H+ | cytosol | 2.7.1.50 | bmet:BMMGA3_07545 or beo:BEH_07000 or cdc:CD196_1523 | -
rxn29006_c: Tmp-Ppase | 4-Amino-2-methyl-5-diphosphomethylpyrimidine + H+ + 4-Methyl-5--2-phosphoethyl-thiazole ⇌ PPi + Thiamine phosphate | cytosol | 2.5.1.3 | cdf:CD630_17060 or pbj:VN24_01925 or cdc:CD196_1524 | -
rxn33098_c: Rxnqt-4191.D | Thiamine phosphate + H2O → Thiamin + Phosphate + H+ | cytosol | 3.1.3.-, 3.1.3.100, 3.1.3.2 | ddh:Desde_2778 or llm:llmg_1854 or cdc:CD196_3166 or psuu:Psuf_007680 or cdf:CD630_25760 | -
rxn32226_c: Thiamine Pyrophosphokinase | ATP + Thiamin ⇌ AMP + TPP + H+ | cytosol | 2.7.6.2 | jpo:G7058_02120 or cdc:CD196_2413 | -
rxn31790_c: Thiamin Diphosphate Phosphohydrolase | TPP + H2O ⇌ Phosphate + H+ + Thiamine phosphate | cytosol | 3.6.1.15 | ddh:Desde_2778 or cdc:CD196_3166 or psuu:Psuf_007680 or cdf:CD630_25760 | -
rxn27845_c: 1-Deoxy-D-Xylulose-5-Phosphate Synthase | Glyceraldehyde3-phosphate + Pyruvate + H+ → 1-deoxy-D-xylulose5-phosphate + CO2 | cytosol | 2.2.1.7 | cdc:CD196_1067 | -
rxn16823_c: 2-(2-carboxy-4-methylthiazol-5-yl)ethyl phosphate isomerase | (2R,5Z)-4-methyl-5-[2-(phosphonatooxy)ethylidene]-2,5-dihydro-1,3-thiazole-2-carboxylate → 2-(2-Carboxy-4-methylthiazol-5-yl)ethyl phosphate | cytosol | 5.3.99.10 | bthi:BTK_04255 | -
rxn28046_c: Hydroxymethylpyrimidine Kinase (Phosphorylating) | Toxopyrimidine + ATP ⇌ ADP + H+ + 4-Amino-5-phosphomethyl-2-methylpyrimidine | cytosol | 2.7.1.49 | cdf:CD630_15990 | -
rxn28109_c: Hydroxymethylpyrimidine Phosphokinase | 4-Amino-5-phosphomethyl-2-methylpyrimidine + ATP ⇌ ADP + 4-Amino-2-methyl-5-diphosphomethylpyrimidine | cytosol | 2.7.4.7 | cdf:CD630_15990 | -

Genes: bmet:BMMGA3_07545, beo:BEH_07000, cdc:CD196_1523, ddh:Desde_2778, llm:llmg_1854, cdc:CD196_3166, psuu:Psuf_007680, cdf:CD630_25760, cdc:CD196_1067, jpo:G7058_02120, cdc:CD196_2413, cdf:CD630_17060, pbj:VN24_01925, cdc:CD196_1524, bthi:BTK_04255, cdf:CD630_15990